workspaceWorkingMsiModel25Aug (franciscozorrilla/Chalmers-iGEM2018): Beta oxidation of unsaturated fatty acids (n-9) (mitochondrial)
Organism: an organism or community that the file does not name
5 reactions.

- (13Z)-docosenoyl-CoA + FAD → FADH2 + trans,cis-2,13-docosadienoyl-CoA in the system. Medium-Chain Acyl Coenzyme A Dehydrogenase (EC 1.3.8.7, 1.3.8.8, 1.3.8.9), no gene assigned.
- (11Z)-eicosenoyl-CoA + FAD → FADH2 + trans,cis-2,11-eicosadienoyl-CoA in the system. Medium-Chain Acyl Coenzyme A Dehydrogenase (EC 1.3.8.7, 1.3.8.8, 1.3.8.9), no gene assigned.
- FAD + oleoyl-CoA → FADH2 + trans,cis-octadeca-2,9-dienoyl-CoA in the system. HMR_3226 (EC 1.3.8.7, 1.3.8.8, 1.3.8.9), no gene assigned.
- 7-hexadecenoyl-CoA + FAD → FADH2 + trans,cis-hexadeca-2,7-dienoyl-CoA in the system. Medium-Chain Acyl Coenzyme A Dehydrogenase (EC 1.3.8.7, 1.3.8.8, 1.3.8.9), no gene assigned.
- 5-tetradecenoyl-CoA + FAD → FADH2 + trans,cis-myristo-2,5-dienoyl-CoA in the system. Medium-Chain Acyl Coenzyme A Dehydrogenase (EC 1.3.8.7, 1.3.8.8, 1.3.8.9), no gene assigned.